Reactions with no subsystem in Saccharomyces cerevisiae S288C (part 125 of 154) (continued)
1688 H2O + 898 ATP + 790 GTP + 5 Ala-tRNA(GCA) + 7 Ala-tRNA(GCC) + 4 Ala-tRNA(GCG) + 8 Ala-tRNA(GCU) + 14 Arg-tRNA(AGA) + 3 Arg-tRNA(CGU) + 12 Asn-tRNA(AAC) + 13 Asn-tRNA(AAU) + 10 Asp-tRNA(GAC) + 8 Asp-tRNA(GAU) + 10 Gln-tRNA(CAA) + 10 Gln-tRNA(CAG) + 19 Glu-tRNA(GAA) + 8 Glu-tRNA(GAG) + 6 Gly-tRNA(GGC) + Gly-tRNA(GGG) + 11 Gly-tRNA(GGU) + 3 His-tRNA(CAC) + 3 His-tRNA(CAU) + 5 Ile-tRNA(AUA) + 8 Ile-tRNA(AUC) + 8 Ile-tRNA(AUU) + 5 Leu-tRNA(CUA) + 3 Leu-tRNA(CUC) + 5 Leu-tRNA(CUG) + 6 Leu-tRNA(CUU) + 9 Leu-tRNA(UUA) + 21 Leu-tRNA(UUG) + 11 Lys-tRNA(AAA) + 14 Lys-tRNA(AAG) + Met1-tRNA(AUG1) + 3 Met2-tRNA(AUG) + 5 Phe-tRNA(UUC) + 5 Phe-tRNA(UUU) + 6 Pro-tRNA(CCA) + 3 Pro-tRNA(CCC) + 10 Pro-tRNA(CCU) + 2 Ser-tRNA(AGC) + 9 Ser-tRNA(UCA) + 10 Ser-tRNA(UCC) + 4 Ser-tRNA(UCG) + 14 Ser-tRNA(UCU) + 9 Thr-tRNA(ACA) + 8 Thr-tRNA(ACC) + 6 Thr-tRNA(ACU) + 3 Trp-tRNA(UGG) + 5 Tyr-tRNA(UAC) + 9 Tyr-tRNA(UAU) + 4 Val-tRNA(GUA) + 4 Val-tRNA(GUC) + 3 Val-tRNA(GUG) + 6 Val-tRNA(GUU) + 5 Arg-tRNA(AGG) + Arg-tRNA(CGC) + 2 Gly-tRNA(GGA) + 3 Pro-tRNA(CCG) + Ser-tRNA(AGU) + 3 Thr-tRNA(ACG) => 1688 H+ + 1688 phosphate + 898 ADP + 790 GDP + 11 tRNA(AAA) + 12 tRNA(AAC) + 14 tRNA(AAG) + 13 tRNA(AAU) + 9 tRNA(ACA) + 8 tRNA(ACC) + 6 tRNA(ACU) + 14 tRNA(AGA) + 2 tRNA(AGC) + 5 tRNA(AUA) + 8 tRNA(AUC) + 3 tRNA(AUG) + tRNA(AUG1) + 8 tRNA(AUU) + 10 tRNA(CAA) + 3 tRNA(CAC) + 10 tRNA(CAG) + 3 tRNA(CAU) + 6 tRNA(CCA) + 3 tRNA(CCC) + 10 tRNA(CCU) + 3 tRNA(CGU) + 5 tRNA(CUA) + 3 tRNA(CUC) + 5 tRNA(CUG) + 6 tRNA(CUU) + 19 tRNA(GAA) + 10 tRNA(GAC) + 8 tRNA(GAG) + 8 tRNA(GAU) + 5 tRNA(GCA) + 7 tRNA(GCC) + 4 tRNA(GCG) + 8 tRNA(GCU) + 6 tRNA(GGC) + tRNA(GGG) + 11 tRNA(GGU) + 4 tRNA(GUA) + 4 tRNA(GUC) + 3 tRNA(GUG) + 6 tRNA(GUU) + 5 tRNA(UAC) + 9 tRNA(UAU) + 9 tRNA(UCA) + 10 tRNA(UCC) + 4 tRNA(UCG) + 14 tRNA(UCU) + 3 tRNA(UGG) + 9 tRNA(UUA) + 5 tRNA(UUC) + 21 tRNA(UUG) + 5 tRNA(UUU) + 3 tRNA(ACG) + 5 tRNA(AGG) + tRNA(AGU) + 3 tRNA(CCG) + tRNA(CGC) + 2 tRNA(GGA) + YHL004W_peptide  (cytoplasm)
   Genes: Ribosome

14417. biosynthesis of YHR075C Peptide (YHR075C_translation)
   1661 H2O + 859 ATP + 802 GTP + 6 Ala-tRNA(GCA) + 5 Ala-tRNA(GCC) + 6 Ala-tRNA(GCG) + 8 Ala-tRNA(GCU) + 8 Arg-tRNA(AGA) + 6 Asn-tRNA(AAC) + 16 Asn-tRNA(AAU) + 6 Asp-tRNA(GAC) + 22 Asp-tRNA(GAU) + 11 Gln-tRNA(CAA) + 4 Gln-tRNA(CAG) + 14 Glu-tRNA(GAA) + 5 Glu-tRNA(GAG) + 3 Gly-tRNA(GGC) + 5 Gly-tRNA(GGG) + 9 Gly-tRNA(GGU) + 5 His-tRNA(CAC) + 5 His-tRNA(CAU) + 8 Ile-tRNA(AUA) + 4 Ile-tRNA(AUC) + 14 Ile-tRNA(AUU) + 5 Leu-tRNA(CUA) + 2 Leu-tRNA(CUC) + 4 Leu-tRNA(CUG) + 5 Leu-tRNA(CUU) + 17 Leu-tRNA(UUA) + 8 Leu-tRNA(UUG) + 15 Lys-tRNA(AAA) + 15 Lys-tRNA(AAG) + Met1-tRNA(AUG1) + 3 Met2-tRNA(AUG) + 6 Phe-tRNA(UUC) + 20 Phe-tRNA(UUU) + 3 Pro-tRNA(CCA) + 3 Pro-tRNA(CCC) + 7 Pro-tRNA(CCU) + 4 Ser-tRNA(AGC) + 12 Ser-tRNA(UCA) + 6 Ser-tRNA(UCC) + 3 Ser-tRNA(UCG) + 5 Ser-tRNA(UCU) + 10 Thr-tRNA(ACA) + 5 Thr-tRNA(ACC) + 10 Thr-tRNA(ACU) + 7 Trp-tRNA(UGG) + 3 Tyr-tRNA(UAC) + 4 Tyr-tRNA(UAU) + 9 Val-tRNA(GUA) + 2 Val-tRNA(GUC) + 2 Val-tRNA(GUG) + 8 Val-tRNA(GUU) + 6 Arg-tRNA(AGG) + Arg-tRNA(CGG) + 3 Cys-tRNA(UGC) + Cys-tRNA(UGU) + 5 Gly-tRNA(GGA) + Pro-tRNA(CCG) + 8 Ser-tRNA(AGU) + Thr-tRNA(ACG) => 1661 H+ + 1661 phosphate + 859 ADP + 802 GDP + 15 tRNA(AAA) + 6 tRNA(AAC) + 15 tRNA(AAG) + 16 tRNA(AAU) + 10 tRNA(ACA) + 5 tRNA(ACC) + 10 tRNA(ACU) + 8 tRNA(AGA) + 4 tRNA(AGC) + 8 tRNA(AUA) + 4 tRNA(AUC) + 3 tRNA(AUG) + tRNA(AUG1) + 14 tRNA(AUU) + 11 tRNA(CAA) + 5 tRNA(CAC) + 4 tRNA(CAG) + 5 tRNA(CAU) + 3 tRNA(CCA) + 3 tRNA(CCC) + 7 tRNA(CCU) + 5 tRNA(CUA) + 2 tRNA(CUC) + 4 tRNA(CUG) + 5 tRNA(CUU) + 14 tRNA(GAA) + 6 tRNA(GAC) + 5 tRNA(GAG) + 22 tRNA(GAU) + 6 tRNA(GCA) + 5 tRNA(GCC) + 6 tRNA(GCG) + 8 tRNA(GCU) + 3 tRNA(GGC) + 5 tRNA(GGG) + 9 tRNA(GGU) + 9 tRNA(GUA) + 2 tRNA(GUC) + 2 tRNA(GUG) + 8 tRNA(GUU) + 3 tRNA(UAC) + 4 tRNA(UAU) + 12 tRNA(UCA) + 6 tRNA(UCC) + 3 tRNA(UCG) + 5 tRNA(UCU) + 7 tRNA(UGG) + 17 tRNA(UUA) + 6 tRNA(UUC) + 8 tRNA(UUG) + 20 tRNA(UUU) + tRNA(ACG) + 6 tRNA(AGG) + 8 tRNA(AGU) + tRNA(CCG) + tRNA(CGG) + 5 tRNA(GGA) + 3 tRNA(UGC) + tRNA(UGU) + YHR075C_peptide  (cytoplasm)
   Genes: Ribosome

14418. biosynthesis of YIL093C Peptide (YIL093C_translation)
   1152 H2O + 622 ATP + 530 GTP + 4 Ala-tRNA(GCA) + 3 Ala-tRNA(GCC) + 5 Ala-tRNA(GCG) + 3 Ala-tRNA(GCU) + 6 Arg-tRNA(AGA) + 2 Arg-tRNA(CGU) + 8 Asn-tRNA(AAC) + 5 Asn-tRNA(AAU) + 7 Asp-tRNA(GAC) + 4 Asp-tRNA(GAU) + 9 Gln-tRNA(CAA) + 4 Gln-tRNA(CAG) + 22 Glu-tRNA(GAA) + 6 Glu-tRNA(GAG) + Gly-tRNA(GGC) + 2 Gly-tRNA(GGG) + 3 Gly-tRNA(GGU) + 2 His-tRNA(CAC) + 5 His-tRNA(CAU) + 4 Ile-tRNA(AUA) + 4 Ile-tRNA(AUC) + 3 Ile-tRNA(AUU) + 3 Leu-tRNA(CUA) + 5 Leu-tRNA(CUC) + Leu-tRNA(CUG) + 4 Leu-tRNA(CUU) + 2 Leu-tRNA(UUA) + 7 Leu-tRNA(UUG) + 8 Lys-tRNA(AAA) + 11 Lys-tRNA(AAG) + Met1-tRNA(AUG1) + 6 Met2-tRNA(AUG) + 3 Phe-tRNA(UUC) + 4 Phe-tRNA(UUU) + 5 Pro-tRNA(CCA) + Pro-tRNA(CCC) + 6 Pro-tRNA(CCU) + 2 Ser-tRNA(AGC) + 2 Ser-tRNA(UCA) + 5 Ser-tRNA(UCC) + 4 Ser-tRNA(UCG) + 2 Ser-tRNA(UCU) + 9 Thr-tRNA(ACA) + 2 Thr-tRNA(ACC) + 4 Thr-tRNA(ACU) + 5 Trp-tRNA(UGG) + 8 Tyr-tRNA(UAC) + 4 Tyr-tRNA(UAU) + 4 Val-tRNA(GUA) + 4 Val-tRNA(GUC) + 4 Val-tRNA(GUG) + 6 Val-tRNA(GUU) + 5 Arg-tRNA(AGG) + Arg-tRNA(CGG) + 7 Gly-tRNA(GGA) + Pro-tRNA(CCG) + 2 Ser-tRNA(AGU) + 3 Thr-tRNA(ACG) + Arg-tRNA(CGA) => 1152 H+ + 1152 phosphate + 622 ADP + 530 GDP + 8 tRNA(AAA) + 8 tRNA(AAC) + 11 tRNA(AAG) + 5 tRNA(AAU) + 9 tRNA(ACA) + 2 tRNA(ACC) + 4 tRNA(ACU) + 6 tRNA(AGA) + 2 tRNA(AGC) + 4 tRNA(AUA) + 4 tRNA(AUC) + 6 tRNA(AUG) + tRNA(AUG1) + 3 tRNA(AUU) + 9 tRNA(CAA) + 2 tRNA(CAC) + 4 tRNA(CAG) + 5 tRNA(CAU) + 5 tRNA(CCA) + tRNA(CCC) + 6 tRNA(CCU) + 2 tRNA(CGU) + 3 tRNA(CUA) + 5 tRNA(CUC) + tRNA(CUG) + 4 tRNA(CUU) + 22 tRNA(GAA) + 7 tRNA(GAC) + 6 tRNA(GAG) + 4 tRNA(GAU) + 4 tRNA(GCA) + 3 tRNA(GCC) + 5 tRNA(GCG) + 3 tRNA(GCU) + tRNA(GGC) + 2 tRNA(GGG) + 3 tRNA(GGU) + 4 tRNA(GUA) + 4 tRNA(GUC) + 4 tRNA(GUG) + 6 tRNA(GUU) + 8 tRNA(UAC) + 4 tRNA(UAU) + 2 tRNA(UCA) + 5 tRNA(UCC) + 4 tRNA(UCG) + 2 tRNA(UCU) + 5 tRNA(UGG) + 2 tRNA(UUA) + 3 tRNA(UUC) + 7 tRNA(UUG) + 4 tRNA(UUU) + 3 tRNA(ACG) + 5 tRNA(AGG) + 2 tRNA(AGU) + tRNA(CCG) + tRNA(CGG) + 7 tRNA(GGA) + tRNA(CGA) + YIL093C_peptide  (cytoplasm)
   Genes: Ribosome

14419. biosynthesis of YJR101W Peptide (YJR101W_translation)
   1115 H2O + 581 ATP + 534 GTP + Ala-tRNA(GCA) + 2 Ala-tRNA(GCC) + 4 Ala-tRNA(GCG) + 4 Ala-tRNA(GCU) + Arg-tRNA(CGU) + 11 Asn-tRNA(AAC) + 17 Asn-tRNA(AAU) + 2 Asp-tRNA(GAC) + 8 Asp-tRNA(GAU) + 4 Gln-tRNA(CAA) + 4 Gln-tRNA(CAG) + 8 Glu-tRNA(GAA) + 5 Glu-tRNA(GAG) + 4 Gly-tRNA(GGC) + 5 Gly-tRNA(GGU) + 2 His-tRNA(CAC) + 5 His-tRNA(CAU) + 8 Ile-tRNA(AUA) + 5 Ile-tRNA(AUC) + 3 Ile-tRNA(AUU) + 7 Leu-tRNA(CUA) + 2 Leu-tRNA(CUC) + 5 Leu-tRNA(CUG) + 2 Leu-tRNA(CUU) + 7 Leu-tRNA(UUA) + 7 Leu-tRNA(UUG) + 10 Lys-tRNA(AAA) + 10 Lys-tRNA(AAG) + Met1-tRNA(AUG1) + 3 Met2-tRNA(AUG) + 8 Phe-tRNA(UUC) + 6 Phe-tRNA(UUU) + 3 Pro-tRNA(CCA) + Pro-tRNA(CCC) + 5 Pro-tRNA(CCU) + 2 Ser-tRNA(AGC) + 5 Ser-tRNA(UCA) + 4 Ser-tRNA(UCC) + 3 Ser-tRNA(UCG) + 8 Ser-tRNA(UCU) + 2 Thr-tRNA(ACA) + 2 Thr-tRNA(ACC) + 3 Thr-tRNA(ACU) + 6 Trp-tRNA(UGG) + 3 Tyr-tRNA(UAC) + 7 Tyr-tRNA(UAU) + 4 Val-tRNA(GUA) + 2 Val-tRNA(GUC) + 7 Val-tRNA(GUG) + 7 Val-tRNA(GUU) + 4 Arg-tRNA(AGG) + Arg-tRNA(CGG) + 2 Cys-tRNA(UGU) + 6 Gly-tRNA(GGA) + Pro-tRNA(CCG) + 2 Ser-tRNA(AGU) + 4 Thr-tRNA(ACG) + Arg-tRNA(CGA) => 1115 H+ + 1115 phosphate + 581 ADP + 534 GDP + 10 tRNA(AAA) + 11 tRNA(AAC) + 10 tRNA(AAG) + 17 tRNA(AAU) + 2 tRNA(ACA) + 2 tRNA(ACC) + 3 tRNA(ACU) + 2 tRNA(AGC) + 8 tRNA(AUA) + 5 tRNA(AUC) + 3 tRNA(AUG) + tRNA(AUG1) + 3 tRNA(AUU) + 4 tRNA(CAA) + 2 tRNA(CAC) + 4 tRNA(CAG) + 5 tRNA(CAU) + 3 tRNA(CCA) + tRNA(CCC) + 5 tRNA(CCU) + tRNA(CGU) + 7 tRNA(CUA) + 2 tRNA(CUC) + 5 tRNA(CUG) + 2 tRNA(CUU) + 8 tRNA(GAA) + 2 tRNA(GAC) + 5 tRNA(GAG) + 8 tRNA(GAU) + tRNA(GCA) + 2 tRNA(GCC) + 4 tRNA(GCG) + 4 tRNA(GCU) + 4 tRNA(GGC) + 5 tRNA(GGU) + 4 tRNA(GUA) + 2 tRNA(GUC) + 7 tRNA(GUG) + 7 tRNA(GUU) + 3 tRNA(UAC) + 7 tRNA(UAU) + 5 tRNA(UCA) + 4 tRNA(UCC) + 3 tRNA(UCG) + 8 tRNA(UCU) + 6 tRNA(UGG) + 7 tRNA(UUA) + 8 tRNA(UUC) + 7 tRNA(UUG) + 6 tRNA(UUU) + 4 tRNA(ACG) + 4 tRNA(AGG) + 2 tRNA(AGU) + tRNA(CCG) + tRNA(CGG) + 6 tRNA(GGA) + 2 tRNA(UGU) + tRNA(CGA) + YJR101W_peptide  (cytoplasm)
   Genes: Ribosome

14420. biosynthesis of YJR113C Peptide (YJR113C_translation)
   1059 H2O + 563 ATP + 496 GTP + 9 Ala-tRNA(GCA) + 7 Ala-tRNA(GCC) + 4 Ala-tRNA(GCG) + 7 Ala-tRNA(GCU) + 3 Arg-tRNA(AGA) + 3 Arg-tRNA(CGU) + 7 Asn-tRNA(AAC) + Asn-tRNA(AAU) + 6 Asp-tRNA(GAC) + Asp-tRNA(GAU) + 7 Gln-tRNA(CAA) + 9 Gln-tRNA(CAG) + 10 Glu-tRNA(GAA) + 7 Glu-tRNA(GAG) + 4 Gly-tRNA(GGC) + 2 Gly-tRNA(GGG) + 2 Gly-tRNA(GGU) + 4 His-tRNA(CAC) + His-tRNA(CAU) + Ile-tRNA(AUA) + 6 Ile-tRNA(AUC) + 7 Ile-tRNA(AUU) + 2 Leu-tRNA(CUA) + 4 Leu-tRNA(CUC) + 10 Leu-tRNA(CUG) + Leu-tRNA(CUU) + 4 Leu-tRNA(UUA) + 3 Leu-tRNA(UUG) + 4 Lys-tRNA(AAA) + 14 Lys-tRNA(AAG) + Met1-tRNA(AUG1) + 5 Met2-tRNA(AUG) + 4 Phe-tRNA(UUC) + Phe-tRNA(UUU) + 7 Pro-tRNA(CCA) + 2 Pro-tRNA(CCC) + 3 Pro-tRNA(CCU) + 3 Ser-tRNA(AGC) + 3 Ser-tRNA(UCA) + 4 Ser-tRNA(UCC) + 5 Ser-tRNA(UCG) + 3 Ser-tRNA(UCU) + 6 Thr-tRNA(ACA) + 4 Thr-tRNA(ACC) + 3 Thr-tRNA(ACU) + 5 Trp-tRNA(UGG) + 2 Tyr-tRNA(UAC) + 3 Tyr-tRNA(UAU) + 3 Val-tRNA(GUA) + 3 Val-tRNA(GUC) + 6 Val-tRNA(GUG) + Val-tRNA(GUU) + 8 Arg-tRNA(AGG) + 2 Arg-tRNA(CGC) + Arg-tRNA(CGG) + Cys-tRNA(UGC) + 2 Cys-tRNA(UGU) + Gly-tRNA(GGA) + 2 Pro-tRNA(CCG) + Ser-tRNA(AGU) + Thr-tRNA(ACG) + Arg-tRNA(CGA) => 1059 H+ + 1059 phosphate + 563 ADP + 496 GDP + 4 tRNA(AAA) + 7 tRNA(AAC) + 14 tRNA(AAG) + tRNA(AAU) + 6 tRNA(ACA) + 4 tRNA(ACC) + 3 tRNA(ACU) + 3 tRNA(AGA) + 3 tRNA(AGC) + tRNA(AUA) + 6 tRNA(AUC) + 5 tRNA(AUG) + tRNA(AUG1) + 7 tRNA(AUU) + 7 tRNA(CAA) + 4 tRNA(CAC) + 9 tRNA(CAG) + tRNA(CAU) + 7 tRNA(CCA) + 2 tRNA(CCC) + 3 tRNA(CCU) + 3 tRNA(CGU) + 2 tRNA(CUA) + 4 tRNA(CUC) + 10 tRNA(CUG) + tRNA(CUU) + 10 tRNA(GAA) + 6 tRNA(GAC) + 7 tRNA(GAG) + tRNA(GAU) + 9 tRNA(GCA) + 7 tRNA(GCC) + 4 tRNA(GCG) + 7 tRNA(GCU) + 4 tRNA(GGC) + 2 tRNA(GGG) + 2 tRNA(GGU) + 3 tRNA(GUA) + 3 tRNA(GUC) + 6 tRNA(GUG) + tRNA(GUU) + 2 tRNA(UAC) + 3 tRNA(UAU) + 3 tRNA(UCA) + 4 tRNA(UCC) + 5 tRNA(UCG) + 3 tRNA(UCU) + 5 tRNA(UGG) + 4 tRNA(UUA) + 4 tRNA(UUC) + 3 tRNA(UUG) + tRNA(UUU) + tRNA(ACG) + 8 tRNA(AGG) + tRNA(AGU) + 2 tRNA(CCG) + 2 tRNA(CGC) + tRNA(CGG) + tRNA(GGA) + tRNA(UGC) + 2 tRNA(UGU) + tRNA(CGA) + YJR113C_peptide  (cytoplasm)
   Genes: Ribosome

14421. biosynthesis of YKL003C Peptide (YKL003C_translation)
   526 H2O + 262 ATP + 264 GTP + 2 Ala-tRNA(GCA) + Ala-tRNA(GCC) + 2 Ala-tRNA(GCG) + Ala-tRNA(GCU) + 4 Arg-tRNA(AGA) + 2 Arg-tRNA(CGU) + 2 Asn-tRNA(AAC) + 2 Asn-tRNA(AAU) + 2 Asp-tRNA(GAC) + 6 Asp-tRNA(GAU) + 2 Gln-tRNA(CAA) + 3 Gln-tRNA(CAG) + 6 Glu-tRNA(GAA) + Glu-tRNA(GAG) + Gly-tRNA(GGC) + 2 Gly-tRNA(GGG) + Gly-tRNA(GGU) + 2 His-tRNA(CAC) + His-tRNA(CAU) + 4 Ile-tRNA(AUA) + 3 Ile-tRNA(AUC) + 6 Ile-tRNA(AUU) + Leu-tRNA(CUA) + 4 Leu-tRNA(CUG) + 3 Leu-tRNA(CUU) + 6 Leu-tRNA(UUA) + 3 Leu-tRNA(UUG) + 7 Lys-tRNA(AAA) + 6 Lys-tRNA(AAG) + Met1-tRNA(AUG1) + 3 Met2-tRNA(AUG) + 3 Phe-tRNA(UUU) + Pro-tRNA(CCA) + 2 Pro-tRNA(CCC) + Pro-tRNA(CCU) + 4 Ser-tRNA(UCA) + 4 Ser-tRNA(UCC) + Ser-tRNA(UCG) + 4 Ser-tRNA(UCU) + Thr-tRNA(ACA) + Thr-tRNA(ACC) + Thr-tRNA(ACU) + 4 Tyr-tRNA(UAU) + 2 Val-tRNA(GUA) + Val-tRNA(GUC) + 3 Val-tRNA(GUG) + 3 Val-tRNA(GUU) + 2 Arg-tRNA(AGG) + Arg-tRNA(CGC) + Gly-tRNA(GGA) + Arg-tRNA(CGA) => 526 H+ + 526 phosphate + 262 ADP + 264 GDP + 7 tRNA(AAA) + 2 tRNA(AAC) + 6 tRNA(AAG) + 2 tRNA(AAU) + tRNA(ACA) + tRNA(ACC) + tRNA(ACU) + 4 tRNA(AGA) + 4 tRNA(AUA) + 3 tRNA(AUC) + 3 tRNA(AUG) + tRNA(AUG1) + 6 tRNA(AUU) + 2 tRNA(CAA) + 2 tRNA(CAC) + 3 tRNA(CAG) + tRNA(CAU) + tRNA(CCA) + 2 tRNA(CCC) + tRNA(CCU) + 2 tRNA(CGU) + tRNA(CUA) + 4 tRNA(CUG) + 3 tRNA(CUU) + 6 tRNA(GAA) + 2 tRNA(GAC) + tRNA(GAG) + 6 tRNA(GAU) + 2 tRNA(GCA) + tRNA(GCC) + 2 tRNA(GCG) + tRNA(GCU) + tRNA(GGC) + 2 tRNA(GGG) + tRNA(GGU) + 2 tRNA(GUA) + tRNA(GUC) + 3 tRNA(GUG) + 3 tRNA(GUU) + 4 tRNA(UAU) + 4 tRNA(UCA) + 4 tRNA(UCC) + tRNA(UCG) + 4 tRNA(UCU) + 6 tRNA(UUA) + 3 tRNA(UUG) + 3 tRNA(UUU) + 2 tRNA(AGG) + tRNA(CGC) + tRNA(GGA) + tRNA(CGA) + YKL003C_peptide  (cytoplasm)
   Genes: Ribosome

14422. biosynthesis of YKL155C Peptide (YKL155C_translation)
   2517 H2O + 1259 ATP + 1258 GTP + 6 Ala-tRNA(GCA) + 7 Ala-tRNA(GCC) + 8 Ala-tRNA(GCG) + 7 Ala-tRNA(GCU) + 22 Arg-tRNA(AGA) + 5 Arg-tRNA(CGU) + 15 Asn-tRNA(AAC) + 33 Asn-tRNA(AAU) + 11 Asp-tRNA(GAC) + 25 Asp-tRNA(GAU) + 21 Gln-tRNA(CAA) + 9 Gln-tRNA(CAG) + 27 Glu-tRNA(GAA) + 16 Glu-tRNA(GAG) + 8 Gly-tRNA(GGC) + 3 Gly-tRNA(GGG) + 10 Gly-tRNA(GGU) + 5 His-tRNA(CAC) + 12 His-tRNA(CAU) + 11 Ile-tRNA(AUA) + 8 Ile-tRNA(AUC) + 26 Ile-tRNA(AUU) + 5 Leu-tRNA(CUA) + 3 Leu-tRNA(CUC) + 4 Leu-tRNA(CUG) + 12 Leu-tRNA(CUU) + 22 Leu-tRNA(UUA) + 10 Leu-tRNA(UUG) + 39 Lys-tRNA(AAA) + 21 Lys-tRNA(AAG) + Met1-tRNA(AUG1) + 11 Met2-tRNA(AUG) + 11 Phe-tRNA(UUC) + 14 Phe-tRNA(UUU) + 11 Pro-tRNA(CCA) + 5 Pro-tRNA(CCC) + 11 Pro-tRNA(CCU) + 5 Ser-tRNA(AGC) + 9 Ser-tRNA(UCA) + 6 Ser-tRNA(UCC) + 5 Ser-tRNA(UCG) + 11 Ser-tRNA(UCU) + 8 Thr-tRNA(ACA) + 3 Thr-tRNA(ACC) + 8 Thr-tRNA(ACU) + 5 Trp-tRNA(UGG) + 6 Tyr-tRNA(UAC) + 11 Tyr-tRNA(UAU) + 7 Val-tRNA(GUA) + 4 Val-tRNA(GUC) + 7 Val-tRNA(GUG) + 10 Val-tRNA(GUU) + 7 Arg-tRNA(AGG) + 6 Arg-tRNA(CGG) + 2 Cys-tRNA(UGC) + 4 Cys-tRNA(UGU) + 15 Gly-tRNA(GGA) + Pro-tRNA(CCG) + 6 Ser-tRNA(AGU) + 6 Thr-tRNA(ACG) + Arg-tRNA(CGA) => 2517 H+ + 2517 phosphate + 1259 ADP + 1258 GDP + 39 tRNA(AAA) + 15 tRNA(AAC) + 21 tRNA(AAG) + 33 tRNA(AAU) + 8 tRNA(ACA) + 3 tRNA(ACC) + 8 tRNA(ACU) + 22 tRNA(AGA) + 5 tRNA(AGC) + 11 tRNA(AUA) + 8 tRNA(AUC) + 11 tRNA(AUG) + tRNA(AUG1) + 26 tRNA(AUU) + 21 tRNA(CAA) + 5 tRNA(CAC) + 9 tRNA(CAG) + 12 tRNA(CAU) + 11 tRNA(CCA) + 5 tRNA(CCC) + 11 tRNA(CCU) + 5 tRNA(CGU) + 5 tRNA(CUA) + 3 tRNA(CUC) + 4 tRNA(CUG) + 12 tRNA(CUU) + 27 tRNA(GAA) + 11 tRNA(GAC) + 16 tRNA(GAG) + 25 tRNA(GAU) + 6 tRNA(GCA) + 7 tRNA(GCC) + 8 tRNA(GCG) + 7 tRNA(GCU) + 8 tRNA(GGC) + 3 tRNA(GGG) + 10 tRNA(GGU) + 7 tRNA(GUA) + 4 tRNA(GUC) + 7 tRNA(GUG) + 10 tRNA(GUU) + 6 tRNA(UAC) + 11 tRNA(UAU) + 9 tRNA(UCA) + 6 tRNA(UCC) + 5 tRNA(UCG) + 11 tRNA(UCU) + 5 tRNA(UGG) + 22 tRNA(UUA) + 11 tRNA(UUC) + 10 tRNA(UUG) + 14 tRNA(UUU) + 6 tRNA(ACG) + 7 tRNA(AGG) + 6 tRNA(AGU) + tRNA(CCG) + 6 tRNA(CGG) + 15 tRNA(GGA) + 2 tRNA(UGC) + 4 tRNA(UGU) + tRNA(CGA) + YKL155C_peptide  (cytoplasm)
   Genes: Ribosome

14423. biosynthesis of YMR158W Peptide (YMR158W_translation)
   630 H2O + 318 ATP + 312 GTP + 2 Ala-tRNA(GCC) + 2 Ala-tRNA(GCG) + 2 Ala-tRNA(GCU) + 6 Arg-tRNA(AGA) + 6 Asn-tRNA(AAC) + 4 Asn-tRNA(AAU) + 4 Asp-tRNA(GAC) + 3 Asp-tRNA(GAU) + 3 Gln-tRNA(CAA) + 4 Gln-tRNA(CAG) + 5 Glu-tRNA(GAA) + Gly-tRNA(GGC) + Gly-tRNA(GGG) + His-tRNA(CAC) + 2 His-tRNA(CAU) + 2 Ile-tRNA(AUA) + 3 Ile-tRNA(AUC) + 5 Ile-tRNA(AUU) + 5 Leu-tRNA(CUA) + Leu-tRNA(CUC) + 2 Leu-tRNA(CUG) + 3 Leu-tRNA(CUU) + 5 Leu-tRNA(UUA) + 4 Leu-tRNA(UUG) + 11 Lys-tRNA(AAA) + 4 Lys-tRNA(AAG) + Met1-tRNA(AUG1) + 4 Met2-tRNA(AUG) + Phe-tRNA(UUC) + 2 Phe-tRNA(UUU) + 7 Pro-tRNA(CCA) + Pro-tRNA(CCU) + 2 Ser-tRNA(AGC) + Ser-tRNA(UCA) + 2 Ser-tRNA(UCC) + 5 Ser-tRNA(UCG) + 3 Ser-tRNA(UCU) + 2 Thr-tRNA(ACA) + 3 Thr-tRNA(ACU) + Trp-tRNA(UGG) + Tyr-tRNA(UAC) + 3 Tyr-tRNA(UAU) + 4 Val-tRNA(GUA) + 2 Val-tRNA(GUC) + 5 Val-tRNA(GUU) + Arg-tRNA(AGG) + 4 Cys-tRNA(UGC) + Cys-tRNA(UGU) + 5 Gly-tRNA(GGA) + 2 Thr-tRNA(ACG) + Arg-tRNA(CGA) => 630 H+ + 630 phosphate + 318 ADP + 312 GDP + 11 tRNA(AAA) + 6 tRNA(AAC) + 4 tRNA(AAG) + 4 tRNA(AAU) + 2 tRNA(ACA) + 3 tRNA(ACU) + 6 tRNA(AGA) + 2 tRNA(AGC) + 2 tRNA(AUA) + 3 tRNA(AUC) + 4 tRNA(AUG) + tRNA(AUG1) + 5 tRNA(AUU) + 3 tRNA(CAA) + tRNA(CAC) + 4 tRNA(CAG) + 2 tRNA(CAU) + 7 tRNA(CCA) + tRNA(CCU) + 5 tRNA(CUA) + tRNA(CUC) + 2 tRNA(CUG) + 3 tRNA(CUU) + 5 tRNA(GAA) + 4 tRNA(GAC) + 3 tRNA(GAU) + 2 tRNA(GCC) + 2 tRNA(GCG) + 2 tRNA(GCU) + tRNA(GGC) + tRNA(GGG) + 4 tRNA(GUA) + 2 tRNA(GUC) + 5 tRNA(GUU) + tRNA(UAC) + 3 tRNA(UAU) + tRNA(UCA) + 2 tRNA(UCC) + 5 tRNA(UCG) + 3 tRNA(UCU) + tRNA(UGG) + 5 tRNA(UUA) + tRNA(UUC) + 4 tRNA(UUG) + 2 tRNA(UUU) + 2 tRNA(ACG) + tRNA(AGG) + 5 tRNA(GGA) + 4 tRNA(UGC) + tRNA(UGU) + tRNA(CGA) + YMR158W_peptide  (cytoplasm)
   Genes: Ribosome

14424. biosynthesis of YMR188C Peptide (YMR188C_translation)
   979 H2O + 503 ATP + 476 GTP + 4 Ala-tRNA(GCA) + 2 Ala-tRNA(GCC) + Ala-tRNA(GCG) + 3 Ala-tRNA(GCU) + 6 Arg-tRNA(AGA) + 3 Arg-tRNA(CGU) + 3 Asn-tRNA(AAC) + 7 Asn-tRNA(AAU) + Asp-tRNA(GAC) + 13 Asp-tRNA(GAU) + 16 Gln-tRNA(CAA) + 3 Gln-tRNA(CAG) + 13 Glu-tRNA(GAA) + 8 Glu-tRNA(GAG) + 2 Gly-tRNA(GGC) + 2 Gly-tRNA(GGG) + 4 Gly-tRNA(GGU) + His-tRNA(CAC) + 3 His-tRNA(CAU) + 2 Ile-tRNA(AUA) + 4 Ile-tRNA(AUC) + 8 Ile-tRNA(AUU) + 2 Leu-tRNA(CUA) + Leu-tRNA(CUC) + 3 Leu-tRNA(CUU) + 13 Leu-tRNA(UUA) + 11 Leu-tRNA(UUG) + 16 Lys-tRNA(AAA) + 10 Lys-tRNA(AAG) + Met1-tRNA(AUG1) + 4 Met2-tRNA(AUG) + 9 Phe-tRNA(UUU) + Pro-tRNA(CCA) + Pro-tRNA(CCU) + 3 Ser-tRNA(AGC) + 6 Ser-tRNA(UCA) + 2 Ser-tRNA(UCC) + Ser-tRNA(UCG) + 2 Ser-tRNA(UCU) + 3 Thr-tRNA(ACA) + 3 Thr-tRNA(ACC) + 2 Tyr-tRNA(UAC) + Tyr-tRNA(UAU) + 3 Val-tRNA(GUA) + 4 Val-tRNA(GUC) + 3 Val-tRNA(GUG) + 4 Val-tRNA(GUU) + 8 Arg-tRNA(AGG) + Arg-tRNA(CGC) + Cys-tRNA(UGU) + Gly-tRNA(GGA) + 2 Pro-tRNA(CCG) + Ser-tRNA(AGU) + 4 Thr-tRNA(ACG) + Arg-tRNA(CGA) => 979 H+ + 979 phosphate + 503 ADP + 476 GDP + 16 tRNA(AAA) + 3 tRNA(AAC) + 10 tRNA(AAG) + 7 tRNA(AAU) + 3 tRNA(ACA) + 3 tRNA(ACC) + 6 tRNA(AGA) + 3 tRNA(AGC) + 2 tRNA(AUA) + 4 tRNA(AUC) + 4 tRNA(AUG) + tRNA(AUG1) + 8 tRNA(AUU) + 16 tRNA(CAA) + tRNA(CAC) + 3 tRNA(CAG) + 3 tRNA(CAU) + tRNA(CCA) + tRNA(CCU) + 3 tRNA(CGU) + 2 tRNA(CUA) + tRNA(CUC) + 3 tRNA(CUU) + 13 tRNA(GAA) + tRNA(GAC) + 8 tRNA(GAG) + 13 tRNA(GAU) + 4 tRNA(GCA) + 2 tRNA(GCC) + tRNA(GCG) + 3 tRNA(GCU) + 2 tRNA(GGC) + 2 tRNA(GGG) + 4 tRNA(GGU) + 3 tRNA(GUA) + 4 tRNA(GUC) + 3 tRNA(GUG) + 4 tRNA(GUU) + 2 tRNA(UAC) + tRNA(UAU) + 6 tRNA(UCA) + 2 tRNA(UCC) + tRNA(UCG) + 2 tRNA(UCU) + 13 tRNA(UUA) + 11 tRNA(UUG) + 9 tRNA(UUU) + 4 tRNA(ACG) + 8 tRNA(AGG) + tRNA(AGU) + 2 tRNA(CCG) + tRNA(CGC) + tRNA(GGA) + tRNA(UGU) + tRNA(CGA) + YMR188C_peptide  (cytoplasm)
   Genes: Ribosome

14425. biosynthesis of YNL137C Peptide (YNL137C_translation)
   2078 H2O + 1104 ATP + 974 GTP + 7 Ala-tRNA(GCA) + 5 Ala-tRNA(GCC) + 3 Ala-tRNA(GCG) + 12 Ala-tRNA(GCU) + 11 Arg-tRNA(AGA) + 4 Arg-tRNA(CGU) + 6 Asn-tRNA(AAC) + 18 Asn-tRNA(AAU) + 6 Asp-tRNA(GAC) + 15 Asp-tRNA(GAU) + 13 Gln-tRNA(CAA) + 11 Gln-tRNA(CAG) + 29 Glu-tRNA(GAA) + 8 Glu-tRNA(GAG) + Gly-tRNA(GGC) + 14 Gly-tRNA(GGU) + 2 His-tRNA(CAC) + 8 His-tRNA(CAU) + 7 Ile-tRNA(AUA) + 7 Ile-tRNA(AUC) + 8 Ile-tRNA(AUU) + 6 Leu-tRNA(CUA) + 3 Leu-tRNA(CUC) + 4 Leu-tRNA(CUG) + 4 Leu-tRNA(CUU) + 14 Leu-tRNA(UUA) + 21 Leu-tRNA(UUG) + 32 Lys-tRNA(AAA) + 27 Lys-tRNA(AAG) + Met1-tRNA(AUG1) + 7 Met2-tRNA(AUG) + 12 Phe-tRNA(UUC) + 12 Phe-tRNA(UUU) + 12 Pro-tRNA(CCA) + 5 Pro-tRNA(CCC) + 8 Pro-tRNA(CCU) + 2 Ser-tRNA(AGC) + 7 Ser-tRNA(UCA) + 3 Ser-tRNA(UCC) + 5 Ser-tRNA(UCG) + 12 Ser-tRNA(UCU) + 8 Thr-tRNA(ACA) + 3 Thr-tRNA(ACC) + 5 Thr-tRNA(ACU) + 8 Trp-tRNA(UGG) + 3 Tyr-tRNA(UAC) + 13 Tyr-tRNA(UAU) + 9 Val-tRNA(GUA) + 2 Val-tRNA(GUC) + 2 Val-tRNA(GUG) + 9 Val-tRNA(GUU) + 6 Arg-tRNA(AGG) + 2 Arg-tRNA(CGC) + 2 Cys-tRNA(UGC) + Cys-tRNA(UGU) + 7 Gly-tRNA(GGA) + 3 Pro-tRNA(CCG) + 4 Ser-tRNA(AGU) + 4 Thr-tRNA(ACG) + 3 Arg-tRNA(CGA) => 2078 H+ + 2078 phosphate + 1104 ADP + 974 GDP + 32 tRNA(AAA) + 6 tRNA(AAC) + 27 tRNA(AAG) + 18 tRNA(AAU) + 8 tRNA(ACA) + 3 tRNA(ACC) + 5 tRNA(ACU) + 11 tRNA(AGA) + 2 tRNA(AGC) + 7 tRNA(AUA) + 7 tRNA(AUC) + 7 tRNA(AUG) + tRNA(AUG1) + 8 tRNA(AUU) + 13 tRNA(CAA) + 2 tRNA(CAC) + 11 tRNA(CAG) + 8 tRNA(CAU) + 12 tRNA(CCA) + 5 tRNA(CCC) + 8 tRNA(CCU) + 4 tRNA(CGU) + 6 tRNA(CUA) + 3 tRNA(CUC) + 4 tRNA(CUG) + 4 tRNA(CUU) + 29 tRNA(GAA) + 6 tRNA(GAC) + 8 tRNA(GAG) + 15 tRNA(GAU) + 7 tRNA(GCA) + 5 tRNA(GCC) + 3 tRNA(GCG) + 12 tRNA(GCU) + tRNA(GGC) + 14 tRNA(GGU) + 9 tRNA(GUA) + 2 tRNA(GUC) + 2 tRNA(GUG) + 9 tRNA(GUU) + 3 tRNA(UAC) + 13 tRNA(UAU) + 7 tRNA(UCA) + 3 tRNA(UCC) + 5 tRNA(UCG) + 12 tRNA(UCU) + 8 tRNA(UGG) + 14 tRNA(UUA) + 12 tRNA(UUC) + 21 tRNA(UUG) + 12 tRNA(UUU) + 4 tRNA(ACG) + 6 tRNA(AGG) + 4 tRNA(AGU) + 3 tRNA(CCG) + 2 tRNA(CGC) + 7 tRNA(GGA) + 2 tRNA(UGC) + tRNA(UGU) + 3 tRNA(CGA) + YNL137C_peptide  (cytoplasm)
   Genes: Ribosome